One subsystem of blankName (saracardoso/Metabolic_Models), a genome-scale metabolic model of Homo sapiens: 61 reactions and 39 genes.

1. MAR01305, EC 1.14.99.1
   arachidonate + 2 O2 => prostaglandin G2  (endoplasmic reticulum)
   Genes: PTGS2 or PTGS1
   Evidence: PMID 4521806, 4776443 Closed in the default model.

2. MAR01307, EC 1.14.99.1
   2 H+ + prostaglandin G2 => H2O + prostaglandin H2  (endoplasmic reticulum)
   Genes: PTGS2 or PTGS1
   Evidence: PMID 4514999 Closed in the default model.

3. MAR01308, EC 5.3.99.4
   prostaglandin H2 => prostaglandin I2  (endoplasmic reticulum)
   Genes: PTGIS
   Evidence: PMID 15115769 Closed in the default model.

4. MAR01313, EC 5.3.99.5
   prostaglandin H2 => thromboxane A2  (endoplasmic reticulum)
   Genes: TBXAS1
   Evidence: PMID 7925341, 11465543

5. MAR01315
   H2O + thromboxane A2 <=> thromboxane B2  (endoplasmic reticulum)

6. MAR01310
   6-oxo-prostaglandin F1alpha => H2O + prostaglandin I2  (endoplasmic reticulum)
   Evidence: PMID 10534257 Closed in the default model.

7. NAD Dependent 11-Hydroxythromboxane B2 Dehydrogenase
   11-dehydro-thromboxane B2 + H+ + NADH <=> NAD+ + thromboxane B2  (cytosol)

8. MAR01319
   6-oxo-prostaglandin E1 + H+ + NADH <=> 6-oxo-prostaglandin F1alpha + NAD+  (cytosol)

9. MAR01318
   6-oxo-prostaglandin F1alpha => H2O + prostaglandin I2  (cytosol) Closed in the default model.

10. MAR01320
   6-oxo-prostaglandin F1alpha + 2 H+ + 2 NADH <=> H2O + 2 NAD+ + prostaglandin F1alpha  (cytosol)

11. MAR01321, EC 4.2.1.-
   H2O + prostaglandin A2 => prostaglandin E2  (cytosol)
   Genes: RPP14 or SCARF2
   Evidence: PMID 10200320, 234423 Closed in the default model.

12. MAR01324
   H2O + prostaglandin B2 <=> prostaglandin E2  (cytosol)
   Evidence: PMID 11447235

13. MAR01341, EC 3.1.-.-
   H2O + prostaglandin-PGE2-glyceryl ester <=> glycerol + H+ + prostaglandin E2  (cytosol)
   Evidence: PMID 11447235

14. MAR01342, EC 3.1.-.-
   H2O + prostaglandin-PGE2-1-glyceryl ester <=> glycerol + H+ + prostaglandin E2  (cytosol)
   Evidence: PMID 11447235

15. MAR01343, EC 3.1.-.-
   H2O + prostaglandin-PGE2-3-glyceryl ester <=> glycerol + H+ + prostaglandin E2  (cytosol)
   Evidence: PMID 11447235

16. MAR01322, EC 5.3.-.-
   prostaglandin A2 => prostaglandin C2  (cytosol)
   Evidence: PMID 234423 Closed in the default model.

17. MAR01323, EC 5.3.3.9
   prostaglandin B2 => prostaglandin C2  (cytosol)
   Evidence: PMID 234423 Closed in the default model.

18. MAR01328
   15-keto-prostaglandin F2alpha + H+ + NADH <=> NAD+ + prostaglandin F2alpha  (cytosol)

19. MAR01325, EC 1.1.1.188
   NAD+ + prostaglandin F2alpha => H+ + NADH + prostaglandin H2  (cytosol)
   Genes: AKR1C3 Closed in the default model.

20. MAR01312, EC 5.3.99.3
   prostaglandin H2 => prostaglandin E2  (cytosol)
   Genes: PTGES3 or PTGES2 or PTGES
   Evidence: PMID 10922363 Closed in the default model.

21. MAR01330, EC 5.3.99.2
   prostaglandin H2 => prostaglandin D2  (cytosol)
   Genes: PTGDS or HPGDS Closed in the default model.

22. MAR01329, EC 1.1.1.188
   H+ + NADPH + prostaglandin D2 => NADP+ + prostaglandin F2alpha  (cytosol)
   Genes: AKR1C3 Closed in the default model.

23. MAR01326, EC 1.1.1.188
   NADP+ + prostaglandin F2alpha => H+ + NADPH + prostaglandin H2  (cytosol)
   Genes: AKR1C3
   Evidence: PMID 12543809, 7948008

24. MAR01339, EC 5.3.99.5
   12(S)-HHT + H+ + malonic-dialdehyde <=> prostaglandin H2  (cytosol)
   Genes: TBXAS1
   Evidence: PMID 6812567, 6440597, 11097184, 6440597

25. MAR01327, EC 1.1.1.184, 1.1.1.189
   NADP+ + prostaglandin F2alpha => H+ + NADPH + prostaglandin E2  (cytosol)
   Genes: DHRS4 or CBR1 or CBR3 or AKR1C3 Closed in the default model.

26. MAR01336
   15-dehydro-prostaglandin D2 + H+ + NADPH <=> NADP+ + prostaglandin D2  (cytosol)

27. MAR01338
   15-deoxy-delta-12,14-PGD2 + H2O <=> prostaglandin D2  (cytosol)

28. MAR01383
   9-deoxy-delta12-PGD2 + H2O <=> 2 H+ + prostaglandin D2  (cytosol)
   Evidence: PMID 9755286

29. MAR01333
   H2O + prostaglandin J2 <=> prostaglandin D2  (endoplasmic reticulum)
   Evidence: PMID 9755286, 10200320, 10200320, 11786541, 8521498, 8521498, 11786541

30. MAR01334
   15-deoxy-PGD2 + H2O => prostaglandin D2  (cytosol)
   Evidence: PMID 8521498, 11786541 Closed in the default model.

31. MAR01335
   delta-12-prostaglandin J2 + H2O => prostaglandin D2  (endoplasmic reticulum)
   Evidence: PMID 9755286 Closed in the default model.

32. MAR01337
   13,14-dihydro-15-keto-PGD2 <=> 15-dehydro-prostaglandin D2 + 2 H+  (cytosol)

33. MAR01344, EC 1.1.1.141
   15-oxo-prostaglandin E2-glyceryl ester + H+ + NADPH <=> NADP+ + prostaglandin-PGE2-glyceryl ester  (cytosol)
   Genes: HPGD

34. MAR01345
   H2O + prostaglandin-PGB2-glyceryl ester <=> prostaglandin-PGE2-glyceryl ester  (cytosol)
   Evidence: PMID 11447235

35. MAR01347, EC 3.5.1.99
   2-arachidonoylglycerol + H2O => arachidonate + glycerol + H+  (cytosol)
   Genes: FAAH
   Evidence: PMID 12023533, 11585048 Closed in the default model.

36. MAR01346, EC 3.5.1.99
   arachidonate + ethanolamine => anandamide + H2O  (cytosol)
   Genes: FAAH
   Evidence: PMID 11585048, 12023533, 12060782, 11585048

37. MAR01364
   arachidonate + O2- => 12-peroxy-(5Z,8Z,10E,14Z)-eicosatetraenoate + H+  (cytosol)
   Evidence: PMID 2123555 Closed in the default model.

38. MAR01365
   12-peroxy-(5Z,8Z,10E,14Z)-eicosatetraenoate + ascorbate + O2 => 11,15-cyclo-12,14-cycloperoxy-8-hydroperoxy-(5Z,9E)-eicosadienoate + monodehydroascorbate  (cytosol)
   Evidence: PMID 2123555

39. MAR01366
   11,15-cyclo-12,14-cycloperoxy-8-hydroperoxy-(5Z,9E)-eicosadienoate + 4 H+ <=> 11,15-cyclo-8,12,14-trihydroxy-(5Z,9E)-eicosadienoic acid + H2O  (cytosol)
   Evidence: PMID 2123555

40. MAR01350, EC 1.14.99.1
   2-arachidonoylglycerol + O2 => 12-hydroperoxyeicosatetraenoate-glyceryl-ester  (cytosol)
   Genes: PTGS2 or PTGS1
   Evidence: PMID 12244105

41. MAR01370, EC 2.5.1.18
   GSH + prostaglandin A2 <=> S-(PGA2)-glutathione  (cytosol)
   Genes: MGST1 or GSTO2 or GSTP1 or MGST2 or GSTT2 or GSTZ1 or GSTT2B or GSTM1 or GSTM5 or GSTM3 or MGST3 or PTGES or GSTO1 or HPGDS or GSTM4 or GSTA4 or GSTA3 or GSTA5 or GSTK1 or GSTM2 or GSTA1 or GSTA2
   Evidence: PMID 9755286

42. MAR01374
   15-deoxy-delta-12,14-PGJ2 + H2O <=> delta-12-prostaglandin J2  (cytosol)

43. MAR01373
   delta-12-prostaglandin J2 <=> prostaglandin J2  (cytosol)

44. MAR01332
   H2O + prostaglandin J2 => prostaglandin D2  (cytosol)
   Evidence: PMID 9755286, 10200320, 10200320, 11786541, 8521498, 8521498, 11786541 Closed in the default model.

45. MAR01367, EC 1.1.1.188, 2.5.1.18
   GSH + prostaglandin J2 <=> S-(PGJ2)-glutathione  (cytosol)
   Genes: MGST1 or GSTO2 or GSTP1 or MGST2 or GSTT2 or GSTZ1 or GSTT2B or GSTM1 or GSTM5 or GSTM3 or MGST3 or PTGES or GSTO1 or HPGDS or GSTM4 or GSTA4 or GSTA3 or GSTA5 or AKR1C3 or GSTK1 or GSTM2 or GSTA1 or GSTA2
   Evidence: PMID 9755286, 9755286

46. MAR01379, EC 2.5.1.18
   delta-12-prostaglandin J2 + GSH <=> S-(9-deoxy-delta9,12-PGD2)-glutathione  (cytosol)
   Genes: MGST1 or GSTO2 or GSTP1 or MGST2 or GSTT2 or GSTZ1 or GSTT2B or GSTM1 or GSTM5 or GSTM3 or MGST3 or PTGES or GSTO1 or HPGDS or GSTM4 or GSTA4 or GSTA3 or GSTA5 or GSTK1 or GSTM2 or GSTA1 or GSTA2
   Evidence: PMID 9755286

47. MAR01382, EC 1.1.1.188
   H+ + NADPH + S-(9-deoxy-delta9,12-PGD2)-glutathione <=> NADP+ + S-(11-OH-9-deoxy-delta9,12-PGD2)-glutathione  (cytosol)
   Genes: AKR1C3
   Evidence: PMID 9755286

48. MAR01375
   15-deoxy-prostaglandin J2 + H2O => prostaglandin J2  (cytosol)
   Evidence: PMID 10200320, 8521498, 11786541 Closed in the default model.

49. MAR01376
   15-deoxy-prostaglandin J2 + H2O => delta-12-prostaglandin J2  (cytosol)
   Evidence: PMID 11786541, 8521498, 11786541, 8521498 Closed in the default model.

50. MAR01384, EC 2.5.1.18
   9-deoxy-delta12-PGD2 + GSH <=> S-(9-deoxy-delta12-PGD2)-glutathione  (cytosol)
   Genes: MGST1 or GSTO2 or GSTP1 or MGST2 or GSTT2 or GSTZ1 or GSTT2B or GSTM1 or GSTM5 or GSTM3 or MGST3 or PTGES or GSTO1 or HPGDS or GSTM4 or GSTA4 or GSTA3 or GSTA5 or GSTK1 or GSTM2 or GSTA1 or GSTA2
   Evidence: PMID 9755286

51. MAR01387, EC 1.1.1.188
   H+ + NADPH + S-(9-deoxy-delta12-PGD2)-glutathione <=> NADP+ + S-(11-hydroxy-9-deoxy-delta12-PGD2)-glutathione  (cytosol)
   Genes: AKR1C3
   Evidence: PMID 9755286

52. MAR01388, EC 1.13.11.33
   dihomo-gamma-linolenate + O2 => 15-HpETrE  (cytosol)
   Genes: ALOX15 or ALOX15B

53. MAR01389
   15(S)-HETrE + H2O <=> 15-HpETrE + 2 H+  (cytosol)
   Evidence: PMID 10617998, 1329675

54. MAR01390, EC 1.14.99.1
   dihomo-gamma-linolenate + 2 O2 => prostaglandin G1  (cytosol)
   Genes: PTGS2 or PTGS1
   Evidence: PMID 9115911, 9732298 Closed in the default model.

55. MAR01391, EC 1.14.99.1
   dihomo-gamma-linolenate + 2 O2 => prostaglandin G1  (endoplasmic reticulum)
   Genes: PTGS2 or PTGS1
   Evidence: PMID 9115911, 9732298

56. MAR01393, EC 1.14.99.1
   2 H+ + prostaglandin G1 <=> H2O + prostaglandin H1  (endoplasmic reticulum)
   Genes: PTGS2 or PTGS1

57. MAR01395, EC 4.2.1.-
   H2O + prostaglandin A1 => prostaglandin E1  (cytosol)
   Genes: RPP14 or SCARF2
   Evidence: PMID 234423 Closed in the default model.

58. MAR01394, EC 5.3.99.3
   prostaglandin E1 => prostaglandin H1  (cytosol)
   Genes: PTGES3 or PTGES2 or PTGES
   Evidence: PMID 9732298, 9115911 Closed in the default model.

59. MAR01398, EC 2.5.1.18
   GSH + prostaglandin A1 <=> S-(PGA1)-glutathione  (cytosol)
   Genes: MGST1 or GSTO2 or GSTP1 or MGST2 or GSTT2 or GSTZ1 or GSTT2B or GSTM1 or GSTM5 or GSTM3 or MGST3 or PTGES or GSTO1 or HPGDS or GSTM4 or GSTA4 or GSTA3 or GSTA5 or GSTK1 or GSTM2 or GSTA1 or GSTA2
   Evidence: PMID 9755286

60. MAR01401, EC 5.3.3.9
   prostaglandin A1 => prostaglandin C1  (cytosol)
   Evidence: PMID 234423 Closed in the default model.

61. MAR01402, EC 5.3.3.9
   prostaglandin B1 => prostaglandin C1  (cytosol)
   Evidence: PMID 234423 Closed in the default model.

Genes: PTGS2, PTGS1, PTGIS, PTGES3, PTGES2, PTGES, TBXAS1, RPP14, SCARF2, AKR1C3, DHRS4, CBR1, CBR3, PTGDS, HPGDS, HPGD, FAAH, MGST1, GSTO2, GSTP1, MGST2, GSTT2, GSTZ1, GSTT2B, GSTM1, GSTM5, GSTM3, MGST3, GSTO1, GSTM4, GSTA4, GSTA3, GSTA5, GSTK1, GSTM2, GSTA1, GSTA2, ALOX15, ALOX15B

Subsystem: Prostaglandin biosynthesis